Cardiolipin Biosynthesis CL(12:0/14:1(11Z)/16:1(11Z)/18:0) (PW006436)

Organism: Saccharomyces cerevisiae S288C
Source: YMDB

Proteins:
Probable 1-acyl-sn-glycerol-3-phosphate acyltransferase (SLC1, YDL052C, P33333); Glycerol-3-phosphate O-acyltransferase 1 (GPT1, YBL011W, P32784); Glycerol-3-phosphate O-acyltransferase 2 (GPT2, YKR067W, P36148); Lysophospholipid acyltransferase (ALE1, YOR175C, Q08548); CDP-diacylglycerol--glycerol-3-phosphate 3-phosphatidyltransferase (PGS1, YCL004W, P25578); Phosphatidate cytidylyltransferase (CDS1, YBR029C, P38221); Cardiolipin synthase (CRD1, YDL142C, Q07560); Lipase 5 (TGL5, YOR081C, Q12043); Lipase 4 (TGL4, YKR089C, P36165); Phosphatidylglycerophosphatase GEP4, mitochondrial (GEP4, YHR100C, P38812); Taz1p (N1NWI7); Cld1p (N1P9W4); Mitochondrial distribution and morphology protein 35 (MDM35, YKL053C-A, O60200); Mitochondrial distribution and morphology protein 10 (MDM10, YAL010C, P18409); Maintenance of mitochondrial morphology protein 1 (MMM1, YLL006W, P41800); Mitochondrial distribution and morphology protein 34 (MDM34, YGL219C, P53083); Phosphatidate cytidylyltransferase, mitochondrial (TAM41, YGR046W, P53230); Protein UPS1, mitochondrial (UPS1, YLR193C, Q05776); Lysophosphatidic acid:oleoyl-CoA acyltransferase 1 (LOA1, YPR139C, Q06508); Mitochondrial distribution and morphology protein 12 (MDM12, YOL009C, Q92328)

Metabolites:
Coenzyme A; Glycerol 3-phosphate; Pyrophosphate; LPA(16:0/0:0); Cytidine triphosphate; Palmityl-CoA; Dihydroxyacetone phosphate; Cytidine monophosphate; NADPH; NADP; hexadec-2-enoyl-CoA; palmitoyl-CoA; hydron; water; phosphate; PA(16:0/16:1(9Z)); CL(12:0/14:1(11Z)/16:1(11Z)/18:0); 1-MLCL(0:0/16:0/16:0/16:0); 2-MLCL(16:0/16:0/16:0/0:0); CDP-DG(12:0/14:1(11Z)); CDP-DG(16:1(11Z)/18:0); PA(12:0/14:1(11Z)); PGP(16:0/16:0); PG(16:0/16:0); Glycerone phosphate

Reactions of these enzymes among the pathway's metabolites:
1. PA(12:0/14:1(11Z)) + Hydrogen Ion + Cytidine triphosphate => Pyrophosphate + CDP-DG(12:0/14:1(11Z)); enzyme: Phosphatidate cytidylyltransferase (CDS1), Phosphatidate cytidylyltransferase, mitochondrial (TAM41)
2. CDP-DG(12:0/14:1(11Z)) + Glycerol 3-phosphate => PGP(16:0/16:0) + Hydrogen Ion + Cytidine monophosphate; enzyme: CDP-diacylglycerol--glycerol-3-phosphate 3-phosphatidyltransferase (PGS1)
3. PGP(16:0/16:0) + water => phosphate + PG(16:0/16:0); enzyme: Phosphatidylglycerophosphatase GEP4, mitochondrial (GEP4)
4. PG(16:0/16:0) + CDP-DG(16:1(11Z)/18:0) => Cytidine monophosphate + Hydrogen Ion + CL(12:0/14:1(11Z)/16:1(11Z)/18:0); enzyme: Cardiolipin synthase (CRD1)
5. CL(12:0/14:1(11Z)/16:1(11Z)/18:0) => 1-MLCL(0:0/16:0/16:0/16:0); enzyme: Cld1p (N1P9W4)
6. 2-MLCL(16:0/16:0/16:0/0:0) => CL(12:0/14:1(11Z)/16:1(11Z)/18:0); enzyme: Taz1p (N1NWI7)